# Cardiolipin Biosynthesis CL(20:3(11Z,14Z,17Z)/18:2(9Z,12Z)/20:2(11Z,14Z)/14:0) (SMP0324726)

Organism: Mus musculus
Category: Metabolite Pathway / Metabolic

## Description
Cardiolipin (CL) is an important component of the inner mitochondrial membrane where it constitutes about 20% of the total lipid composition. It is essential for the optimal function of numerous enzymes that are involved in mitochondrial energy metabolism (Wikipedia). Cardiolipin biosynthesis occurs mainly in the mitochondria, but there also exists an alternative synthesis route for CDP-diacylglycerol that takes place in the endoplasmic reticulum. This second route may supplement this pathway. All membrane-localized enzymes are coloured dark green in the image. First, dihydroxyacetone phosphate (or glycerone phosphate) from glycolysis is used by the cytosolic enzyme glycerol-3-phosphate dehydrogenase [NAD(+)] to synthesize sn-glycerol 3-phosphate. Second, the mitochondrial outer membrane enzyme glycerol-3-phosphate acyltransferase esterifies an acyl-group to the sn-1 position of sn-glycerol 3-phosphate to form 1-acyl-sn-glycerol 3-phosphate (lysophosphatidic acid or LPA). Third, the enzyme 1-acyl-sn-glycerol-3-phosphate acyltransferase converts LPA into phosphatidic acid (PA or 1,2-diacyl-sn-glycerol 3-phosphate) by esterifying an acyl-group to the sn-2 position of the glycerol backbone. PA is then transferred to the inner mitochondrial membrane to continue cardiolipin synthesis. Fourth, magnesium-dependent phosphatidate cytidylyltransferase catalyzes the conversion of PA into CDP-diacylglycerol. Fifth, CDP-diacylglycerol--glycerol-3-phosphate 3-phosphatidyltransferase synthesizes phosphatidylglycerophosphate (PGP). Sixth, phosphatidylglycerophosphatase and protein-tyrosine phosphatase dephosphorylates PGP to form phosphatidylglycerol (PG). Last, cardiolipin synthase catalyzes the synthesis of cardiolipin by transferring a phosphatidyl group from a second CDP-diacylglycerol to PG. It requires a divalent metal cation cofactor.

## Reactions among these elements
1. Dihydroxyacetone phosphate + NADH => Glycerol 3-phosphate + NAD; enzyme: Glycerol-3-phosphate dehydrogenase [NAD(+)], cytoplasmic (Gpd1)

## Proteins
Glycerol-3-phosphate dehydrogenase [NAD(+)], cytoplasmic (Gpd1, P13707); Glycerol-3-phosphate dehydrogenase [NAD(+)], cytoplasmic (Gpd1, Q5DTS5); 1-Acyl-sn-glycerol-3-phosphate acyltransferase epsilon (Agpat5, Q9D1E8); 1-acyl-sn-glycerol-3-phosphate acyltransferase epsilon (Agpat5, Q8CGN6); Phosphatidate cytidylyltransferase 2 (Cds2, Q99L43); Phosphatidate cytidylyltransferase 2 (Cds2, Q6NSU1); CDP-diacylglycerol--glycerol-3-phosphate 3-phosphatidyltransferase, mitochondrial (Pgs1, Q8BHF7); CDP-diacylglycerol--glycerol-3-phosphate 3-phosphatidyltransferase, mitochondrial (Pgs1, Q8R4R7); Phosphatidylglycerophosphatase and protein-tyrosine phosphatase 1 (Ptpmt1, Q66GT5); Phosphatidylglycerophosphatase and protein-tyrosine phosphatase 1 (Ptpmt1, Q9D622); Glycerol-3-phosphate acyltransferase; Cardiolipin synthase

## Genes in the diagram
Gpam, Crls1

## Metabolites
Coenzyme A; Cytidine monophosphate; Cytidine triphosphate; Dihydroxyacetone phosphate; Eicosatrienoyl-CoA; Glycerol 3-phosphate; Hydrogen Ion; Linoleoyl-CoA; NAD; NADH; PG(16:0/16:0); Phosphate; Pyrophosphate; Water

## References
PMID 3027100, PMID 3755721, PMID 3015943, PMID 1721057, PMID 16682971, PMID 16141072